Path2Models BMID000000140884: Tetracycline biosynthesis
Organism: Synechococcus elongatus (strain PCC 7942)
1 reaction and 4 genes.
The model assigns no subsystems; reactions are grouped by the KEGG pathway of their KEGG reaction, so a group may be only a fragment of its pathway. Arrows are two-way because the pipeline did not curate directions.

reaction | equation | compartment | EC | gene rule | PMID
Acetyl-CoA:carbon-dioxide ligase (ADP-forming) | H(+) + malonyl-CoA(5-) + ADP + phosphate <=> acetyl-CoA(4-) + ATP + bicarbonate | intracellular | 6.4.1.2 | Synpcc7942_1379 or Synpcc7942_1595 or Synpcc7942_1956 or Synpcc7942_2564 | -